mergedModel (LewisLabUCSD/celegans_reconciliation): Arginine and proline metabolism
Organism: Caenorhabditis elegans
14 reactions and 16 genes.

- 1-Pyrroline-5-carboxylate + 2 H+ + Nicotinamide adenine dinucleotide - reduced <-> L-proline + Nicotinamide adenine dinucleotide in the cytosol. L-Proline:NAD+ 5-oxidoreductase, encoded by pycr-4 [WBGene00018904]. GENE_LIST: F55G1.9
Equation: [c] : 1pyr5c + (2) h + nadh = nad + pro-L
- 2-Oxoglutarate + L-proline + O2 -> CO2 + 4-hydroxy-L-proline + Succinate in the cytosol. L-Proline,2-oxoglutarate:oxygen oxidoreductase (4-hydroxylating), encoded by C14E2.4 [WBGene00015773] or Y43F8B.19 [WBGene00077688] or dpy-18 [WBGene00001077] or phy-2 [WBGene00004025] or phy-3 [WBGene00004026] or phy-4 [WBGene00012815]. GENE_LIST: phy-4; phy-3; phy-2; Y43F8B.19; dpy-18; C14E2.4
Equation: [c] : akg + o2 + pro-L = 4hpro-LT + co2 + succ
- 4-hydroxy-L-proline + Nicotinamide adenine dinucleotide <-> L-1-Pyrroline-3-hydroxy-5-carboxylate + 2 H+ + Nicotinamide adenine dinucleotide - reduced in the cytosol. trans-4-Hydroxy-L-proline:NAD+ 5-oxidoreductase, encoded by pycr-4 [WBGene00018904]. GENE_LIST: F55G1.9
Equation: [c] : 4hpro-LT + nad = 1p3h5c + (2) h + nadh
- H2O + N-Acetylputrescine + O2 -> Hydrogen peroxide + N4-Acetylaminobutanal + Ammonium in the cytosol. N-Acetylputrescine:oxygen oxidoreductase (deaminating) (flavin-containing), encoded by amx-2 [WBGene00000138]. GENE_LIST: amx-2
Equation: [c] : aprut + h2o + o2 = n4abutn + nh4 + h2o2
- 2-Oxoglutarate + L-erythro-4-Hydroxyglutamate -> L-glutamate + 4-Hydroxy-2-oxoglutarate in the cytosol. L-erythro-4-hydroxyglutamate:2-oxoglutarate aminotransferase, encoded by got-1.1 [WBGene00020145] or got-1.2 [WBGene00020146] or got-1.3 [WBGene00015771]. GENE_LIST: got-1.1; got-1.3; got-1.2
Equation: [c] : akg + e4hglu = 4h2oglt + glu-L
- H2O + L-Glutamate 5-semialdehyde + Nicotinamide adenine dinucleotide -> 2 H+ + L-glutamate + Nicotinamide adenine dinucleotide - reduced in the mitochondrion. L-Glutamate 5-semialdehyde:NAD+ oxidoreductase, encoded by alh-6 [WBGene00000112]. GENE_LIST: alh-6
Equation: [m] : glu5sa + h2o + nad = glu-L + (2) h + nadh
- 1-Pyrroline-5-carboxylate + 2 H+ + Nicotinamide adenine dinucleotide - reduced <-> L-proline + Nicotinamide adenine dinucleotide in the mitochondrion. L-Proline:NAD+ 5-oxidoreductase, encoded by pycr-1 [WBGene00010924]. GENE_LIST: M153.1
Equation: [m] : 1pyr5c + (2) h + nadh = nad + pro-L
- Nicotinamide adenine dinucleotide + trans-4-Hydroxy-L-proline <-> 2 H+ + Nicotinamide adenine dinucleotide - reduced + L-1-Pyrroline-3-hydroxy-5-carboxylate in the mitochondrion. trans-4-Hydroxy-L-proline:NAD+ 5-oxidoreductase, encoded by pycr-1 [WBGene00010924]. GENE_LIST: M153.1
Equation: [m] : 4hpro-LT + nad = 1p3h5c + (2) h + nadh
- Nicotinamide adenine dinucleotide phosphate + trans-4-Hydroxy-L-proline <-> 2 H+ + Nicotinamide adenine dinucleotide phosphate - reduced + L-1-Pyrroline-3-hydroxy-5-carboxylate in the mitochondrion. trans-4-Hydroxy-L-proline:NADP+ 5-oxidoreductase, encoded by pycr-1 [WBGene00010924]. GENE_LIST: M153.1
Equation: [m] : 4hpro-LT + nadp = 1p3h5c + (2) h + nadph
- 2 H2O + Nicotinamide adenine dinucleotide + L-1-Pyrroline-3-hydroxy-5-carboxylate -> H+ + Nicotinamide adenine dinucleotide - reduced + L-erythro-4-Hydroxyglutamate in the mitochondrion. L-1-Pyrroline-3-hydroxy-5-carboxylate:NAD+ oxidoreductase, encoded by alh-6 [WBGene00000112]. GENE_LIST: alh-6
Equation: [m] : 1p3h5c + (2) h2o + nad = e4hglu + h + nadh
- H2O + Nicotinamide adenine dinucleotide + L-4-Hydroxyglutamate semialdehyde <-> 2 H+ + Nicotinamide adenine dinucleotide - reduced + L-erythro-4-Hydroxyglutamate in the mitochondrion. L-erythro-4-Hydroxyglutamate:NAD+ oxidoreductase, encoded by alh-6 [WBGene00000112]. GENE_LIST: alh-6
Equation: [m] : 4hglusa + h2o + nad = e4hglu + (2) h + nadh
- 2-Oxoglutarate + L-erythro-4-Hydroxyglutamate -> L-glutamate + 4-Hydroxy-2-oxoglutarate in the mitochondrion. L-erythro-4-hydroxyglutamate:2-oxoglutarate aminotransferase, encoded by got-2.1 [WBGene00016652] or got-2.2 [WBGene00015778]. GENE_LIST: got-2.2; got-2.1
Equation: [m] : akg + e4hglu = 4h2oglt + glu-L
- 2 H2O + Nicotinamide adenine dinucleotide phosphate + L-1-Pyrroline-3-hydroxy-5-carboxylate -> H+ + Nicotinamide adenine dinucleotide phosphate - reduced + L-erythro-4-Hydroxyglutamate in the mitochondrion. L-1-Pyrroline-3-hydroxy-5-carboxylate:NADP+ oxidoreductase, encoded by alh-6 [WBGene00000112]. GENE_LIST: alh-6
Equation: [m] : 1p3h5c + (2) h2o + nadp = e4hglu + h + nadph
- H2O + H+ + L-1-Pyrroline-3-hydroxy-5-carboxylate <-> L-4-Hydroxyglutamate semialdehyde in the mitochondrion. L-1-Pyrroline-3-hydroxy-5-carboxylate spontaneous conversion to L-4-Hydroxyglutamate semialdehyde, mitochondrial, encoded by NA. GENE_LIST:
Equation: [m] : 1p3h5c + h + h2o = 4hglusa

Genes: pycr-4, C14E2.4, Y43F8B.19, dpy-18, phy-2, phy-3, phy-4, amx-2, got-1.1, got-1.2, got-1.3, alh-6, pycr-1, got-2.1, got-2.2, NA